cyanide detoxification I in Serinicoccus marinus
Subsystem of Serinicoccus-marinus (paromita98/RECONSTRUCTION-OF-GENOME-SCALE-METABOLIC-MODEL), a genome-scale metabolic model of Serinicoccus marinus. It holds 3 reactions.

reaction | equation | compartment | EC | gene rule | PMID
rxn02041_c0: Cysteine hydrogen-sulfide-lyase (adding HCN) | HCN + Cysteine <=> H+ + H2S + L-3-Cyanoalanine | cytosol | 4.4.1.9 | - | -
rxn02516_c0: L-cysteine hydrogen-sulfide-lyase (adding HCN) | L-Cysteine + HCN => H+ + H2S + L-3-Cyanoalanine | cytosol | 4.4.1.9 | - | -
rxn15370_c0: Cysteine hydrogen-sulfide-lyase (adding HCN) | HCN + D-Cysteine => H+ + H2S + L-3-Cyanoalanine | cytosol | 4.4.1.9 | - | -